Organism: Saccharomyces cerevisiae
Category: Metabolic

## Description
The biosynthesis of cardiolipin (CL) begins in the endoplasmic reticulum. Glycerone phosphate interacts with an NADPH resulting in the release of NADP and glycerol 3-phosphate. Glycerol 3-phosphate reacts with glycerol-3-phosphate O-acyltransferase resulting in the release of 1-acyl-sn-glycerol 3-phosphate (lysophosphatidic acid or LysoPA). The resulting compound reacts with an acyl-CoA via lysophosphatidate acyltransferase, resulting in the release of a phosphatidic acid (PA or 1,2-diacyl-sn-glycerol 3-phosphate). Phosphatidic acid is transported to the mitochondrial outer membrane. Once in, it gets transported into the mitochondrial inner membrane. The phosphatidic acid reacts with cytidine triphosphate through a phosphatidate cytidyltransferase resulting in the release of a CDP-diacylglycerol (CDP-DG). The resulting compound reacts with a glycerol 3-phosphate through a CDP-diacylglycerol-glycerol-3-phosphate 3-phosphatidyltransferase resulting in the release of cytidine monophosphate and phosphatidylglycerophosphate (PGP). PGP reacts with phosphatidylglycerophosphatase GEP4 resulting in the release of phosphatidylglycerol (PG). PG reacts with a CDP-DG through a cardiolipin synthase resulting in the release of CL and cytidine monophosphate. Cardiolipin remodelling begins with the removal of an acyl chain to form 1-monolysocardiolipin (1-MLCL) via the lipase Cld1p. This is followed by the enzyme Taz1p transferring an acyl chain from a phospholipid (e.g. phosphatidylcholine) to reform cardiolipin.

## Reactions and transport
1. Hydrogen Ion + Glycerone phosphate + NADPH => NADP + Glycerol 3-phosphate
2. (2E)-Hexadecenoyl-CoA + Glycerol 3-phosphate => Coenzyme A + 1-palmitoylglycerol 3-phosphate; catalyst: Glycerol-3-phosphate O-acyltransferase (GPT2, SCT1)
3. Palmityl-CoA + 1-palmitoylglycerol 3-phosphate => Coenzyme A + PA(14:1(11Z)/16:1(11Z)); catalyst: oleoyl-CoA: lysophosphatidate acyltransferase (LOA1, ALE1, TGL4, SLC1, TGL5)
4. Transport: PA(14:1(11Z)/16:1(11Z)) [Endoplasmic Reticulum] => PA(14:1(11Z)/16:1(11Z)) [Mitochondrial Outer Membrane]; transporter: ERMES COMPLEX (MMM1, MDM12, MDM10, MDM34)
5. Transport: PA(14:1(11Z)/16:1(11Z)) [Mitochondrial Outer Membrane] => PA(14:1(11Z)/16:1(11Z)) [Inner Membrane]; transporter: Ups1/Mdm35p heterodimer (UPS1, MDM35)
6. Cytidine triphosphate + Hydrogen Ion + PA(14:1(11Z)/16:1(11Z)) => CDP-DG(14:1(11Z)/16:1(11Z)) + Pyrophosphate; catalyst: Phosphatidate cytidylyltransferase (CDS1, TAM41); EC 2.7.7.41
7. CDP-DG(14:1(11Z)/16:1(11Z)) + Glycerol 3-phosphate => Cytidine monophosphate + Hydrogen Ion + PGP(14:1(11Z)/16:1(11Z)); catalyst: CDP-diacylglycerol--glycerol-3-phosphate 3-phosphatidyltransferase (PGS1); EC 2.7.8.5
8. Water + PGP(14:1(11Z)/16:1(11Z)) => PG(14:1(11Z)/16:1(11Z)) + Phosphate; catalyst: Phosphatidylglycerophosphatase GEP4, mitochondrial (GEP4); EC 3.1.3.27
9. PG(14:1(11Z)/16:1(11Z)) + CDP-DG(18:1(9Z)/20:1(11Z)) => Cytidine monophosphate + Hydrogen Ion + CL(14:1(11Z)/16:1(11Z)/18:1(9Z)/20:1(11Z)); catalyst: Cardiolipin synthase (CMP-forming) (CRD1); EC 2.7.8.41
10. CL(14:1(11Z)/16:1(11Z)/18:1(9Z)/20:1(11Z)) => CL(14:1(11Z)/16:1(11Z)/18:1(9Z)/20:1(11Z)) (the change is not specified)
11. CL(14:1(11Z)/16:1(11Z)/18:1(9Z)/20:1(11Z)) => 1-MLCL(0:0/16:0/16:0/16:0); catalyst: lipase Cldp1 (CENPK1137D_3078)
12. 1-MLCL(0:0/16:0/16:0/16:0) => 2-MLCL(16:0/16:0/16:0/0:0)
13. 2-MLCL(16:0/16:0/16:0/0:0) => 2-MLCL(16:0/16:0/16:0/0:0) (the change is not specified)
14. 2-MLCL(16:0/16:0/16:0/0:0) => CL(14:1(11Z)/16:1(11Z)/18:1(9Z)/20:1(11Z)); catalyst: transacylase Taz1p (CENPK1137D_1833)

## Proteins
Glycerol-3-phosphate O-acyltransferase 2 (GPT2, P36148); Glycerol-3-phosphate O-acyltransferase 1 (SCT1, P32784); acyl-CoA:lyso-phospholipid acyltransferase (ALE1, Q08548); Probable 1-acyl-sn-glycerol-3-phosphate acyltransferase (SLC1, P33333); Lipase 4 (TGL4, P36165); Lysophosphatidic acid:oleoyl-CoA acyltransferase 1 (LOA1, Q06508); Lipase 5 (TGL5, Q12043); CDP-diacylglycerol--glycerol-3-phosphate 3-phosphatidyltransferase (PGS1, P25578); Phosphatidate cytidylyltransferase, mitochondrial (TAM41, P53230); Phosphatidylglycerophosphatase GEP4, mitochondrial (GEP4, P38812); Protein UPS1, mitochondrial (UPS1, Q05776); Mitochondrial distribution and morphology protein 34 (MDM34, P53083); Phosphatidate cytidylyltransferase (CDS1, P38221); Mitochondrial distribution and morphology protein 35 (MDM35, O60200); Maintenance of mitochondrial morphology protein 1 (MMM1, P41800); Mitochondrial distribution and morphology protein 10 (MDM10, P18409); Mitochondrial distribution and morphology protein 12 (MDM12, Q92328); Cardiolipin synthase (CMP-forming) (CRD1, Q07560); lipase Cldp1 (CENPK1137D_3078, N1P9W4); transacylase Taz1p (CENPK1137D_1833, N1NWI7)

## Metabolites
(2E)-Hexadecenoyl-CoA; 1-MLCL(0:0/16:0/16:0/16:0); 1-palmitoylglycerol 3-phosphate; 2-MLCL(16:0/16:0/16:0/0:0); CDP-DG(14:1(11Z)/16:1(11Z)); CDP-DG(18:1(9Z)/20:1(11Z)); CL(14:1(11Z)/16:1(11Z)/18:1(9Z)/20:1(11Z)); Coenzyme A; Cytidine monophosphate; Cytidine triphosphate; Glycerol 3-phosphate; Glycerone phosphate; Hydrogen Ion; NADP; NADPH; PA(14:1(11Z)/16:1(11Z)); PG(14:1(11Z)/16:1(11Z)); PGP(14:1(11Z)/16:1(11Z)); Palmityl-CoA; Phosphate; Pyrophosphate; Water

Pathway: Cardiolipin Biosynthesis CL(14:1(11Z)/16:1(11Z)/18:1(9Z)/20:1(11Z)) (SMP0009265, PW010123)